# Cardiolipin Biosynthesis CL(i-12:0/i-16:0/i-19:0/i-22:0) (SMP0052603, PW053511)

Organism: Homo sapiens
Category: Disease

## Reactions
1. NADH + Dihydroxyacetone phosphate + Hydrogen Ion => NAD + Glycerol 3-phosphate; catalysed by Glycerol-3-phosphate dehydrogenase [NAD(+)], cytoplasmic (GPD1)
2. Isododecanoyl-CoA + Glycerol 3-phosphate => Coenzyme A + LPA(i-12:0/0:0); catalysed by Glycerol-3-phosphate acyltransferase 1, mitochondrial (GPAM)
3. LPA(i-12:0/0:0) + Isohexadecanoyl-CoA => Coenzyme A + PA(i-12:0/i-16:0); catalysed by 1-acyl-sn-glycerol-3-phosphate acyltransferase epsilon (AGPAT5)
4. Cytidine triphosphate + PA(i-12:0/i-16:0) => CDP-DG(i-12:0/i-16:0) + Pyrophosphate; catalysed by Phosphatidate cytidylyltransferase 2 (CDS2); EC 2.7.7.41
5. CDP-DG(i-12:0/i-16:0) + Glycerol 3-phosphate => Cytidine monophosphate + PGP(i-12:0/i-16:0); catalysed by CDP-diacylglycerol--glycerol-3-phosphate 3-phosphatidyltransferase, mitochondrial (PGS1); EC 2.7.8.5
6. Water + PGP(i-12:0/i-16:0) => PG(i-12:0/i-16:0) + Phosphate; catalysed by Phosphatidylglycerophosphatase and protein-tyrosine phosphatase 1 (PTPMT1)
7. CDP-DG(i-19:0/i-22:0) + PG(i-12:0/i-16:0) => Cytidine monophosphate + CL(i-12:0/i-16:0/i-19:0/i-22:0); catalysed by Cardiolipin synthase (CRLS1)

## Linked pathways
Glycolysis via Dihydroxyacetone phosphate

## Proteins
Phosphatidate cytidylyltransferase 2 (CDS2, O95674); Cardiolipin synthase (CRLS1, Q9UJA2); CDP-diacylglycerol--glycerol-3-phosphate 3-phosphatidyltransferase, mitochondrial (PGS1, Q32NB8); Glycerol-3-phosphate acyltransferase 1, mitochondrial (GPAM, Q9HCL2); Glycerol-3-phosphate dehydrogenase [NAD(+)], cytoplasmic (GPD1, P21695); Phosphatidylglycerophosphatase and protein-tyrosine phosphatase 1 (PTPMT1, Q8WUK0); 1-acyl-sn-glycerol-3-phosphate acyltransferase epsilon (AGPAT5, Q9NUQ2)

## Metabolites
CDP-DG(i-12:0/i-16:0); CDP-DG(i-19:0/i-22:0); CL(i-12:0/i-16:0/i-19:0/i-22:0); Coenzyme A; Cytidine monophosphate; Cytidine triphosphate; Dihydroxyacetone phosphate; Glycerol 3-phosphate; Hydrogen Ion; Isododecanoyl-CoA; Isohexadecanoyl-CoA; LPA(i-12:0/0:0); NAD; NADH; PA(i-12:0/i-16:0); PG(i-12:0/i-16:0); PGP(i-12:0/i-16:0); Phosphate; Pyrophosphate; Water

## Description
Cardiolipin (CL) is an important component of the inner mitochondrial membrane where it constitutes about 20% of the total lipid composition. It is essential for the optimal function of numerous enzymes that are involved in mitochondrial energy metabolism. (Wikipedia) Cardiolipin biosynthesis occurs mainly in the mitochondria, but there also exists an alternative synthesis route for CDP-diacylglycerol that takes place in the endoplasmic reticulum. This second route may supplement this pathway. All membrane-localized enzymes are coloured dark green in the image. First, dihydroxyacetone phosphate (or glycerone phosphate) from glycolysis is used by the cytosolic enzyme glycerol-3-phosphate dehydrogenase [NAD(+)] to synthesize sn-glycerol 3-phosphate. Second, the mitochondrial outer membrane enzyme glycerol-3-phosphate acyltransferase esterifies an acyl-group to the sn-1 position of sn-glycerol 3-phosphate to form 1-acyl-sn-glycerol 3-phosphate (lysophosphatidic acid or LPA). Third, the enzyme 1-acyl-sn-glycerol-3-phosphate acyltransferase converts LPA into phosphatidic acid (PA or 1,2-diacyl-sn-glycerol 3-phosphate) by esterifying an acyl-group to the sn-2 position of the glycerol backbone. PA is then transferred to the inner mitochondrial membrane to continue cardiolipin synthesis. Fourth, magnesium-dependent phosphatidate cytidylyltransferase catalyzes the conversion of PA into CDP-diacylglycerol. Fifth, CDP-diacylglycerol--glycerol-3-phosphate 3-phosphatidyltransferase synthesizes phosphatidylglycerophosphate (PGP). Sixth, phosphatidylglycerophosphatase and protein-tyrosine phosphatase dephosphorylates PGP to form phosphatidylglycerol (PG). Last, cardiolipin synthase catalyzes the synthesis of cardiolipin by transferring a phosphatidyl group from a second CDP-diacylglycerol to PG. It requires a divalent metal cation cofactor. Newly synthesized cardiolipins undergo remodeling, a process carried out by the enzyme tafazzin. A mutated tafazzin gene disrupts this post-synthetic remodeling and causes Barth syndrome (BTHS), an X-linked human disease (PMID: 16973164). BTHS patients seem to lack acyl specificity and consequently, many potential cardiolipin species can exist (PMID: 16226238).

## References
PMID 16678169, PMID 21173190, PMID 22409430, PMID 18238778, PMID 16460752, PMID 24549054, PMID 7772607, PMID 14702039, PMID 17974005